Organism: Homo sapiens
Category: Metabolite Pathway / Metabolic

Description
A triglyceride (TG, triacylglycerol, TAG, or triacylglyceride) is an ester derived from glycerol and three fatty acids. Triglycerides are the main constituents of body fat in humans and other animals, as well as vegetable fat. They are also present in the blood to enable the bidirectional transference of adipose fat and blood glucose from the liver, and are a major component of human skin oils. (Wikipedia) De novo biosynthesis of triglycerides is also known as the phosphatidic acid pathway, and it is mainly associated with the liver and adipose tissue. All membrane-localized enzymes are coloured dark green in the image. First, dihydroxyacetone phosphate (or glycerone phosphate) from glycolysis is used by the cytosolic enzyme glycerol-3-phosphate dehydrogenase [NAD(+)] to synthesize sn-glycerol 3-phosphate. Second, the mitochondrial outer membrane enzyme glycerol-3-phosphate acyltransferase esterifies an acyl-group to the sn-1 position of sn-glycerol 3-phosphate to form 1-acyl-sn-glycerol 3-phosphate (lysophosphatidic acid or LPA). The next three steps are localized to the endoplasmic reticulum membrane. The enzyme 1-acyl-sn-glycerol-3-phosphate acyltransferase converts LPA into phosphatidic acid (1,2-diacyl-sn-glycerol 3-phosphate) by esterifying an acyl-group to the sn-2 position of the glycerol backbone. Next, magnesium-dependent phosphatidate phosphatase catalyzes the conversion of phosphatidic acid into diacylglycerol. Last, the enzyme diacylglycerol O-acyltransferase synthesizes triacylglycerol from diacylglycerol and a fatty acyl-CoA.

Steps
1. NADH + Dihydroxyacetone phosphate + Hydrogen Ion => NAD + Glycerol 3-phosphate; enzyme: Glycerol-3-phosphate dehydrogenase [NAD(+)], cytoplasmic (GPD1)
2. Stearoyl-CoA + Glycerol 3-phosphate => Coenzyme A + LPA(18:0/0:0); enzyme: Glycerol-3-phosphate acyltransferase 1, mitochondrial (GPAM)
3. Osbondoyl-CoA + LPA(18:0/0:0) => Coenzyme A + PA(18:0/22:5(4Z,7Z,10Z,13Z,16Z)); enzyme: 1-acyl-sn-glycerol-3-phosphate acyltransferase alpha (AGPAT1)
4. Water + PA(18:0/22:5(4Z,7Z,10Z,13Z,16Z)) => Phosphate + DG(18:0/22:5(4Z,7Z,10Z,13Z,16Z)/0:0); enzyme: Phosphatidate phosphatase LPIN1 (LPIN1)
5. Linoleoyl-CoA + DG(18:0/22:5(4Z,7Z,10Z,13Z,16Z)/0:0) => Coenzyme A + TG(18:0/22:5(4Z,7Z,10Z,13Z,16Z)/18:2(9Z,12Z)); enzyme: Diacylglycerol O-acyltransferase 1 (DGAT1)

Linked pathways
Glycolysis via Dihydroxyacetone phosphate

Proteins
Glycerol-3-phosphate acyltransferase 1, mitochondrial (GPAM, Q9HCL2); Glycerol-3-phosphate dehydrogenase [NAD(+)], cytoplasmic (GPD1, P21695); 1-acyl-sn-glycerol-3-phosphate acyltransferase alpha (AGPAT1, Q99943); Diacylglycerol O-acyltransferase 1 (DGAT1, O75907); Phosphatidate phosphatase LPIN1 (LPIN1, Q14693)

Metabolites
Coenzyme A; DG(18:0/22:5(4Z,7Z,10Z,13Z,16Z)/0:0); Dihydroxyacetone phosphate; Glycerol 3-phosphate; Hydrogen Ion; LPA(18:0/0:0); Linoleoyl-CoA; NAD; NADH; Osbondoyl-CoA; PA(18:0/22:5(4Z,7Z,10Z,13Z,16Z)); Phosphate; Stearoyl-CoA; TG(18:0/22:5(4Z,7Z,10Z,13Z,16Z)/18:2(9Z,12Z)); Water

References
PMID 18238778, PMID 21873652, PMID 16214399, PMID 8944226, PMID 24549054, PMID 7772607, PMID 14702039, PMID 17974005

Pathway: De Novo Triacylglycerol Biosynthesis TG(18:0/22:5(4Z,7Z,10Z,13Z,16Z)/18:2(9Z,12Z)) (SMP0018707, PW019582)